Microbial metabolism in diverse environments - Lacticaseibacillus casei 12A
KEGG pathway lcx01120
Organism: Lacticaseibacillus casei 12A (Prokaryotes > Bacteria > Bacilli > Lacticaseibacillus)
Derived from the reference map by orthology, which does not show that the pathway is active here.
Class: Pathway map

Pentose phosphate pathway, oxidative phase, glucose-6P => ribulose-5P (module M00006, complete in this genome)
Step 1: beta-D-Glucose 6-phosphate <=> D-Glucono-1,5-lactone 6-phosphate. beta-D-Glucose 6-phosphate + NADP+ <=> D-Glucono-1,5-lactone 6-phosphate + NADPH + H+ (R02736, EC 1.1.1.363, 1.1.1.49). Catalysed by glucose-6-phosphate 1-dehydrogenase: LCA12A_0780. Alternatively: beta-D-Glucose 6-phosphate + NAD+ <=> D-Glucono-1,5-lactone 6-phosphate + NADH + H+ (R10907, EC 1.1.1.363). Catalysed by glucose-6-phosphate 1-dehydrogenase: LCA12A_0780.
Step 2: D-Glucono-1,5-lactone 6-phosphate <=> 6-Phospho-D-gluconate. D-Glucono-1,5-lactone 6-phosphate + H2O <=> 6-Phospho-D-gluconate (R02035, EC 3.1.1.31). Catalysed by 6-phosphogluconolactonase: LCA12A_2196.
Step 3: 6-Phospho-D-gluconate <=> D-Ribulose 5-phosphate. 6-Phospho-D-gluconate + NADP+ <=> D-Ribulose 5-phosphate + CO2 + NADPH + H+ (R01528, EC 1.1.1.44). Catalysed by 6-phosphogluconate dehydrogenase: LCA12A_0015, LCA12A_0434, LCA12A_1181. Alternatively: 6-Phospho-D-gluconate + NAD+ <=> D-Ribulose 5-phosphate + CO2 + NADH + H+ (R10221, EC 1.1.1.343). Catalysed by 6-phosphogluconate dehydrogenase: LCA12A_0015, LCA12A_0434, LCA12A_1181.

Ascorbate degradation, ascorbate => D-xylulose-5P (module M00550, complete in this genome)
Step 1: Ascorbate <=> L-Ascorbate 6-phosphate. Protein N(pi)-phospho-L-histidine + Ascorbate <=> Protein histidine + L-Ascorbate 6-phosphate (R07671, EC 2.7.1.194). Catalysed by ascorbate PTS system EIIA or EIIAB component: LCA12A_0400, LCA12A_0405, LCA12A_0429; ascorbate PTS system EIIB component: LCA12A_0401, LCA12A_0427, LCA12A_2582; ascorbate PTS system EIIC component: LCA12A_0402, LCA12A_0428, LCA12A_1111, LCA12A_2583.
Step 2: L-Ascorbate 6-phosphate <=> 3-Dehydro-L-gulonate 6-phosphate. L-Ascorbate 6-phosphate + H2O <=> 3-Dehydro-L-gulonate 6-phosphate (R07677, EC 3.1.1.-). Catalysed by L-ascorbate 6-phosphate lactonase: LCA12A_0430.
Step 3: 3-Dehydro-L-gulonate 6-phosphate <=> L-Xylulose 5-phosphate. 3-Dehydro-L-gulonate 6-phosphate + H+ <=> L-Xylulose 5-phosphate + CO2 (R07125, EC 4.1.1.85). Catalysed by 3-dehydro-L-gulonate-6-phosphate decarboxylase: LCA12A_0426.
Step 4: L-Xylulose 5-phosphate <=> L-Ribulose 5-phosphate. L-Ribulose 5-phosphate <=> L-Xylulose 5-phosphate (R03244, EC 5.1.3.22). Catalysed by L-ribulose-5-phosphate 3-epimerase: LCA12A_0424.
Step 5: L-Ribulose 5-phosphate <=> D-Xylulose 5-phosphate (R05850, EC 5.1.3.4). Catalysed by L-ribulose-5-phosphate 4-epimerase: LCA12A_0422.

Formaldehyde assimilation, ribulose monophosphate pathway (module M00345, complete in this genome)
Step 1: D-Ribulose 5-phosphate + Formaldehyde <=> D-arabino-Hex-3-ulose 6-phosphate (R05338, EC 4.1.2.43). Catalysed by 3-hexulose-6-phosphate synthase: LCA12A_2395.
Step 2: D-arabino-Hex-3-ulose 6-phosphate <=> D-Fructose 6-phosphate (R05339, EC 5.3.1.27). Catalysed by 6-phospho-3-hexuloisomerase: LCA12A_2396.
Step 3: D-Fructose 6-phosphate <=> D-Fructose 1,6-bisphosphate. ATP + D-Fructose 6-phosphate <=> ADP + D-Fructose 1,6-bisphosphate (R00756, EC 2.7.1.11). Catalysed by 6-phosphofructokinase 1: LCA12A_1554.
Step 4: D-Fructose 1,6-bisphosphate <=> D-Glyceraldehyde 3-phosphate. D-Fructose 1,6-bisphosphate <=> Glycerone phosphate + D-Glyceraldehyde 3-phosphate (R01068, EC 4.1.2.13). Catalysed by fructose-bisphosphate aldolase, class II: LCA12A_1110, LCA12A_2444, LCA12A_2585, LCA12A_2602.

Phosphate acetyltransferase-acetate kinase pathway, acetyl-CoA => acetate (module M00579, complete in this genome)
Step 1: Acetyl-CoA <=> Acetyl phosphate. Acetyl-CoA + Orthophosphate <=> CoA + Acetyl phosphate (R00230, EC 2.3.1.8). Catalysed by phosphate acetyltransferase: LCA12A_2287.
Step 2: Acetyl phosphate <=> Acetate. ATP + Acetate <=> ADP + Acetyl phosphate (R00315, EC 2.7.2.1). Catalysed by acetate kinase: LCA12A_0708, LCA12A_1106.

Pentose phosphate pathway (Pentose phosphate cycle) (module M00004, partly present)
Step 1: beta-D-Glucose 6-phosphate <=> D-Glucono-1,5-lactone 6-phosphate. Reaction R02736 (LCA12A_0780), as in step 1 of module M00006. Alternatively: Reaction R10907 (LCA12A_0780), as in step 1 of module M00006.
Step 2: D-Glucono-1,5-lactone 6-phosphate <=> 6-Phospho-D-gluconate. Reaction R02035 (LCA12A_2196), as in step 2 of module M00006.
Step 3: 6-Phospho-D-gluconate <=> D-Ribulose 5-phosphate. Reaction R01528 (LCA12A_0015, LCA12A_0434, LCA12A_1181), as in step 3 of module M00006. Alternatively: Reaction R10221 (LCA12A_0015, LCA12A_0434, LCA12A_1181), as in step 3 of module M00006.
Step 4: D-Ribulose 5-phosphate <=> D-Xylulose 5-phosphate (R01529, EC 5.1.3.1). Catalysed by ribulose-phosphate 3-epimerase: LCA12A_1262.
Step 5: From the product of step 3: D-Ribulose 5-phosphate <=> D-Ribose 5-phosphate. D-Ribose 5-phosphate <=> D-Ribulose 5-phosphate (R01056, EC 5.3.1.6). Catalysed by ribose 5-phosphate isomerase A: LCA12A_0367, LCA12A_1838.
Step 6: D-Ribose 5-phosphate + D-Xylulose 5-phosphate <=> Sedoheptulose 7-phosphate + D-Glyceraldehyde 3-phosphate. Reaction R01641. No gene is listed for this step.
Step 7: Sedoheptulose 7-phosphate + D-Glyceraldehyde 3-phosphate <=> D-Erythrose 4-phosphate + D-Fructose 6-phosphate. Reaction R08575. No gene is listed for this step.
Step 8: D-Erythrose 4-phosphate + D-Xylulose 5-phosphate <=> D-Fructose 6-phosphate + D-Glyceraldehyde 3-phosphate. Reaction R01067. No gene is listed for this step.
Step 9: D-Fructose 6-phosphate <=> alpha-D-Glucose 6-phosphate. alpha-D-Glucose 6-phosphate <=> D-Fructose 6-phosphate (R13199, EC 5.3.1.9). Catalysed by glucose-6-phosphate isomerase: LCA12A_0958.
Step 10: alpha-D-Glucose 6-phosphate <=> beta-D-Glucose 6-phosphate (R02739, EC 5.3.1.9). Catalysed by glucose-6-phosphate isomerase: LCA12A_0958.

Reductive pentose phosphate cycle (Calvin cycle) (module M00165, partly present)
Step 1: CO2 + D-Ribulose 1,5-bisphosphate <=> 3-Phospho-D-glycerate. Reaction R00024. No gene is listed for this step.
Step 2: 3-Phospho-D-glycerate <=> 3-Phospho-D-glyceroyl phosphate. ATP + 3-Phospho-D-glycerate <=> ADP + 3-Phospho-D-glyceroyl phosphate (R01512, EC 2.7.2.3). Catalysed by phosphoglycerate kinase: LCA12A_2255.
Step 3: 3-Phospho-D-glyceroyl phosphate <=> D-Glyceraldehyde 3-phosphate. D-Glyceraldehyde 3-phosphate + Orthophosphate + NAD+ <=> 3-Phospho-D-glyceroyl phosphate + NADH + H+ (R01061, EC 1.2.1.12). Catalysed by glyceraldehyde 3-phosphate dehydrogenase (phosphorylating): LCA12A_2254.
Step 4: D-Glyceraldehyde 3-phosphate <=> Glycerone phosphate (R01015, EC 5.3.1.1). Catalysed by triosephosphate isomerase (TIM): LCA12A_0387, LCA12A_2256.
Step 5: D-Glyceraldehyde 3-phosphate + Glycerone phosphate <=> D-Fructose 1,6-bisphosphate. Reaction R01068 (LCA12A_1110, LCA12A_2444, LCA12A_2585, LCA12A_2602), as in step 4 of module M00345.
Step 6: D-Fructose 1,6-bisphosphate <=> D-Fructose 6-phosphate. D-Fructose 1,6-bisphosphate + H2O <=> D-Fructose 6-phosphate + Orthophosphate (R00762, EC 3.1.3.11). Catalysed by fructose-1,6-bisphosphatase III: LCA12A_1677.
Step 7: D-Fructose 6-phosphate + D-Glyceraldehyde 3-phosphate <=> D-Erythrose 4-phosphate + D-Xylulose 5-phosphate. Reaction R01067. No gene is listed for this step.
Step 8: D-Erythrose 4-phosphate + Glycerone phosphate <=> Sedoheptulose 1,7-bisphosphate. Sedoheptulose 1,7-bisphosphate <=> Glycerone phosphate + D-Erythrose 4-phosphate (R01829, EC 4.1.2.13). Catalysed by fructose-bisphosphate aldolase, class II: LCA12A_1110, LCA12A_2444, LCA12A_2585, LCA12A_2602.
Step 9: From the product of step 7: D-Erythrose 4-phosphate + D-Fructose 6-phosphate <=> Sedoheptulose 7-phosphate + D-Glyceraldehyde 3-phosphate. Reaction R08575. No gene is listed for this step.
Step 10: From the product of step 8: Sedoheptulose 1,7-bisphosphate <=> Sedoheptulose 7-phosphate. Reaction R01845. No gene is listed for this step.
Step 11: Sedoheptulose 7-phosphate + D-Glyceraldehyde 3-phosphate <=> D-Ribose 5-phosphate + D-Xylulose 5-phosphate. Reaction R01641. No gene is listed for this step.
Step 12: D-Ribose 5-phosphate <=> D-Ribulose 5-phosphate. Reaction R01056 (LCA12A_0367, LCA12A_1838), as in step 5 of module M00004.
Step 13: From the product of step 11: D-Xylulose 5-phosphate <=> D-Ribulose 5-phosphate. Reaction R01529 (LCA12A_1262), as in step 4 of module M00004.
Step 14: D-Ribulose 5-phosphate <=> D-Ribulose 1,5-bisphosphate. Reaction R01523. No gene is listed for this step.

Semi-phosphorylative Entner-Doudoroff pathway, gluconate => glycerate-3P (module M00308, partly present)
Step 1: D-Gluconic acid <=> 2-Dehydro-3-deoxy-D-gluconate. Reaction R01538. No gene is listed for this step.
Step 2: 2-Dehydro-3-deoxy-D-gluconate <=> 2-Dehydro-3-deoxy-6-phospho-D-gluconate. ATP + 2-Dehydro-3-deoxy-D-gluconate <=> ADP + 2-Dehydro-3-deoxy-6-phospho-D-gluconate (R01541, EC 2.7.1.45). Catalysed by 2-dehydro-3-deoxygluconokinase: LCA12A_0365.
Step 3: 2-Dehydro-3-deoxy-6-phospho-D-gluconate <=> D-Glyceraldehyde 3-phosphate + Pyruvate (R05605, EC 4.1.2.14). Catalysed by 2-dehydro-3-deoxyphosphogluconate aldolase / (4S)-4-hydroxy-2-oxoglutarate aldolase: LCA12A_0329, LCA12A_0364, LCA12A_0404, LCA12A_0991.
Step 4: D-Glyceraldehyde 3-phosphate <=> 3-Phospho-D-glyceroyl phosphate. Reaction R01061 (LCA12A_2254), as in step 3 of module M00165.
Step 5: 3-Phospho-D-glyceroyl phosphate <=> 3-Phospho-D-glycerate. Reaction R01512 (LCA12A_2255), as in step 2 of module M00165.

Further reactions
Acetyl-CoA <=> Malonyl-CoA. ATP + Acetyl-CoA + HCO3- <=> ADP + Orthophosphate + Malonyl-CoA (R00742, EC 6.4.1.2). Catalysed by acetyl-CoA carboxylase, biotin carboxylase subunit: LCA12A_2665; acetyl-CoA carboxylase carboxyl transferase subunit alpha: LCA12A_2663; acetyl-CoA carboxylase carboxyl transferase subunit beta: LCA12A_2664; acetyl-CoA carboxylase biotin carboxyl carrier protein: LCA12A_2667.
Propenoyl-CoA <=> Propanoyl-CoA. Propanoyl-CoA + NADP+ <=> Propenoyl-CoA + NADPH + H+ (R00919, EC 1.3.1.-). Catalysed by acrylyl-CoA reductase (NADPH): LCA12A_1733.
Fumarate <=> (S)-Malate. (S)-Malate <=> Fumarate + H2O (R01082, EC 4.2.1.2). Catalysed by fumarate hydratase, class II: LCA12A_1911.
Acetoacetyl-CoA <=> Acetyl-CoA. 2 Acetyl-CoA <=> CoA + Acetoacetyl-CoA (R00238, EC 2.3.1.9). Catalysed by acetyl-CoA C-acetyltransferase: LCA12A_0115.
Catechol <=> 2-Hydroxymuconate semialdehyde. Catechol + Oxygen <=> 2-Hydroxymuconate semialdehyde (R00816, EC 1.13.11.2). Catalysed by catechol 2,3-dioxygenase: LCA12A_1366.
2-Hydroxymuconate <=> gamma-Oxalocrotonate (R03966, EC 5.3.2.6). Catalysed by 4-oxalocrotonate tautomerase: LCA12A_0836.
Acetaldehyde <=> Acetyl-CoA. Acetaldehyde + CoA + NAD+ <=> Acetyl-CoA + NADH + H+ (R00228, EC 1.2.1.10). Catalysed by acetaldehyde dehydrogenase / alcohol dehydrogenase: LCA12A_0778.
4-Methylcatechol <=> 2-Hydroxy-5-methyl-cis,cis-muconic semialdehyde. 4-Methylcatechol + Oxygen <=> 2-Hydroxy-5-methyl-cis,cis-muconic semialdehyde (R05295, EC 1.13.11.2). Catalysed by catechol 2,3-dioxygenase: LCA12A_1366.
2-Hydroxy-5-methyl-cis,cis-muconate <=> 2-Oxo-5-methyl-cis-muconate (R05389, EC 5.3.2.6). Catalysed by 4-oxalocrotonate tautomerase: LCA12A_0836.
Pyruvate <=> Phosphoenolpyruvate. ATP + Pyruvate + Orthophosphate <=> AMP + Phosphoenolpyruvate + Diphosphate (R00206, EC 2.7.9.1). Catalysed by pyruvate, orthophosphate dikinase: LCA12A_1858.
Pyruvate <=> Oxaloacetate. ATP + Pyruvate + HCO3- <=> ADP + Orthophosphate + Oxaloacetate (R00344, EC 6.4.1.1). Catalysed by pyruvate carboxylase: LCA12A_1516.
2-Oxoglutarate <=> L-Glutamate. L-Glutamate + NADP+ + H2O <=> 2-Oxoglutarate + Ammonia + NADPH + H+ (R00248, EC 1.4.1.13, 1.4.1.4). Catalysed by glutamate dehydrogenase (NADP+): LCA12A_2632; glutamate synthase (NADPH) large chain: LCA12A_0226; glutamate synthase (NADPH) small chain: LCA12A_0225.
5-Oxopentanoate <=> Glutarate. 5-Oxopentanoate + NAD+ + H2O <=> Glutarate + NADH + H+ (R02401, EC 1.2.1.20). Catalysed by succinate-semialdehyde dehydrogenase / glutarate-semialdehyde dehydrogenase: LCA12A_1798.
Glycine <=> L-Serine. 5,10-Methylenetetrahydrofolate + Glycine + H2O <=> Tetrahydrofolate + L-Serine (R00945, EC 2.1.2.1). Catalysed by glycine hydroxymethyltransferase: LCA12A_1374.
2-Phospho-D-glycerate <=> Phosphoenolpyruvate. 2-Phospho-D-glycerate <=> Phosphoenolpyruvate + H2O (R00658, EC 4.2.1.11). Catalysed by enolase 1/2/3: LCA12A_1940, LCA12A_2257.
Formate + Tetrahydrofolate <=> 10-Formyltetrahydrofolate. Tetrahydrofolate + Formate + ATP <=> ADP + Orthophosphate + 10-Formyltetrahydrofolate (R00943, EC 6.3.4.3). Catalysed by formate--tetrahydrofolate ligase: LCA12A_1654.
10-Formyltetrahydrofolate <=> 5,10-Methenyltetrahydrofolate. 5,10-Methenyltetrahydrofolate + H2O <=> 10-Formyltetrahydrofolate + H+ (R01655, EC 3.5.4.9). Catalysed by methylenetetrahydrofolate dehydrogenase (NADP+) / methenyltetrahydrofolate cyclohydrolase: LCA12A_1243.
5,10-Methenyltetrahydrofolate <=> 5,10-Methylenetetrahydrofolate. 5,10-Methylenetetrahydrofolate + NADP+ <=> 5,10-Methenyltetrahydrofolate + NADPH (R01220, EC 1.5.1.5). Catalysed by methylenetetrahydrofolate dehydrogenase (NADP+) / methenyltetrahydrofolate cyclohydrolase: LCA12A_1243.
5,10-Methylenetetrahydrofolate <=> 5-Methyltetrahydrofolate. 5-Methyltetrahydrofolate + NAD+ <=> 5,10-Methylenetetrahydrofolate + NADH + H+ (R07168, EC 1.5.1.54). Catalysed by methylenetetrahydrofolate reductase (NADH): LCA12A_2621.
D-Galactonate <=> 2-Dehydro-3-deoxy-D-galactonate. D-Galactonate <=> 2-Dehydro-3-deoxy-D-galactonate + H2O (R03033, EC 4.2.1.6). Catalysed by galactonate dehydratase: LCA12A_0325.
L-Aspartate <=> 4-Phospho-L-aspartate. ATP + L-Aspartate <=> ADP + 4-Phospho-L-aspartate (R00480, EC 2.7.2.4). Catalysed by aspartate kinase: LCA12A_0695, LCA12A_1036.
4-Phospho-L-aspartate <=> L-Aspartate 4-semialdehyde. L-Aspartate 4-semialdehyde + Orthophosphate + NADP+ <=> 4-Phospho-L-aspartate + NADPH + H+ (R02291, EC 1.2.1.11). Catalysed by aspartate-semialdehyde dehydrogenase: LCA12A_1038.
Oxaloacetate <=> Phosphoenolpyruvate. ATP + Oxaloacetate <=> ADP + Phosphoenolpyruvate + CO2 (R00341, EC 4.1.1.49). Catalysed by phosphoenolpyruvate carboxykinase (ATP): LCA12A_0673.
2-Oxo-2,3-dihydrofuran-5-acetate <=> 3-Oxoadipate. 2-Oxo-2,3-dihydrofuran-5-acetate + H2O <=> 3-Oxoadipate (R02991, EC 3.1.1.24). Catalysed by 3-oxoadipate enol-lactonase: LCA12A_2590.
Glycolaldehyde <=> Glycolate. Glycolaldehyde + NAD+ + H2O <=> Glycolate + NADH + H+ (R01333, EC 1.2.1.21). Catalysed by lactaldehyde dehydrogenase / glycolaldehyde dehydrogenase: LCA12A_1925.
Glycolate <=> Glyoxylate. Glycolate + Oxygen <=> Glyoxylate + Hydrogen peroxide (R00475, EC 1.1.3.15). Catalysed by glycolate dehydrogenase FAD-linked subunit: LCA12A_1833.
Glycolate <=> Glyoxylate. Glycolate + Acceptor <=> Glyoxylate + Reduced acceptor (R00476, EC 1.1.99.14). Catalysed by glycolate dehydrogenase FAD-linked subunit: LCA12A_1833.
Pyruvate <=> Phosphoenolpyruvate. ATP + Pyruvate <=> ADP + Phosphoenolpyruvate (R00200, EC 2.7.1.40). Catalysed by pyruvate kinase: LCA12A_1555.
Pyruvate <=> Acetyl-CoA. Pyruvate + CoA + NAD+ <=> Acetyl-CoA + CO2 + NADH + H+ (R00209, EC 1.2.1.104). Catalysed by pyruvate dehydrogenase E1 component subunit alpha: LCA12A_1507; pyruvate dehydrogenase E1 component subunit beta: LCA12A_1508; dihydrolipoyl dehydrogenase: LCA12A_1510, LCA12A_1640; pyruvate dehydrogenase E2 component (dihydrolipoyllysine-residue acetyltransferase): LCA12A_1509.
Pyruvate <=> Acetyl-CoA. Acetyl-CoA + Formate <=> CoA + Pyruvate (R00212, EC 2.3.1.54). Catalysed by formate C-acetyltransferase: LCA12A_1606.
Succinate semialdehyde <=> Succinate. Succinate semialdehyde + NAD+ + H2O <=> Succinate + NADH + H+ (R00713, EC 1.2.1.16). Catalysed by succinate-semialdehyde dehydrogenase / glutarate-semialdehyde dehydrogenase: LCA12A_1798.
Succinate semialdehyde <=> Succinate. Succinate semialdehyde + NADP+ + H2O <=> Succinate + NADPH + H+ (R00714, EC 1.2.1.16, 1.2.1.79). Catalysed by succinate-semialdehyde dehydrogenase / glutarate-semialdehyde dehydrogenase: LCA12A_1798.
L-Glutamate <=> L-Glutamine. 2 L-Glutamate + NADP+ <=> L-Glutamine + 2-Oxoglutarate + NADPH + H+ (R00114, EC 1.4.1.13). Catalysed by glutamate synthase (NADPH) large chain: LCA12A_0226; glutamate synthase (NADPH) small chain: LCA12A_0225.
2-Oxoglutarate <=> Succinyl-CoA. 2-Oxoglutarate + CoA + NAD+ <=> Succinyl-CoA + CO2 + NADH + H+ (R08549, EC 1.2.1.105). Catalysed by dihydrolipoyl dehydrogenase: LCA12A_1510, LCA12A_1640.
D-Fructose 6-phosphate <=> D-Erythrose 4-phosphate. D-Fructose 6-phosphate + Orthophosphate <=> Acetyl phosphate + D-Erythrose 4-phosphate + H2O (R00761, EC 4.1.2.22). Catalysed by xylulose-5-phosphate/fructose-6-phosphate phosphoketolase: LCA12A_1119.
D-Ribose 5-phosphate <=> 5-Phospho-alpha-D-ribose 1-diphosphate. ATP + D-Ribose 5-phosphate <=> AMP + 5-Phospho-alpha-D-ribose 1-diphosphate (R01049, EC 2.7.6.1). Catalysed by ribose-phosphate pyrophosphokinase: LCA12A_0254, LCA12A_0591.
Glutaconyl-1-CoA <=> Crotonoyl-CoA. Glutaconyl-1-CoA <=> Crotonoyl-CoA + CO2 (R03028, EC 1.3.8.6, 7.2.4.5). Catalysed by carboxybiotin decarboxylase: LCA12A_2051; glutaconyl-CoA/methylmalonyl-CoA decarboxylase subunit gamma: LCA12A_2052.
L-Serine <=> O-Acetyl-L-serine. L-Serine + Acetyl-CoA <=> O-Acetyl-L-serine + CoA (R00586, EC 2.3.1.30). Catalysed by serine O-acetyltransferase: LCA12A_2481.
Hydrogen sulfide + O-Acetyl-L-serine <=> Acetate + L-Cysteine. O-Acetyl-L-serine + Hydrogen sulfide <=> L-Cysteine + Acetate (R00897, EC 2.5.1.47). Catalysed by cysteine synthase: LCA12A_2482.
L-Serine <=> 5,10-Methylenetetrahydromethanopterin. L-Serine + 5,6,7,8-Tetrahydromethanopterin <=> 5,10-Methylenetetrahydromethanopterin + Glycine + H2O (R09099, EC 2.1.2.1). Catalysed by glycine hydroxymethyltransferase: LCA12A_1374.
2-Phospho-D-glycerate <=> 3-Phospho-D-glycerate (R01518, EC 5.4.2.11). Catalysed by 2,3-bisphosphoglycerate-dependent phosphoglycerate mutase: LCA12A_0035, LCA12A_1860, LCA12A_2688.
alpha-D-Glucose 6-phosphate <=> beta-D-Fructose 6-phosphate (R02740, EC 5.3.1.9). Catalysed by glucose-6-phosphate isomerase: LCA12A_0958.
2,3-Dihydroxytoluene <=> 2-Hydroxy-6-keto-2,4-heptadienoate. 2,3-Dihydroxytoluene + Oxygen <=> 2-Hydroxy-6-keto-2,4-heptadienoate (R04089, EC 1.13.11.2). Catalysed by catechol 2,3-dioxygenase: LCA12A_1366.
D-Gluconic acid <=> 6-Phospho-D-gluconate. ATP + D-Gluconic acid <=> ADP + 6-Phospho-D-gluconate (R01737, EC 2.7.1.12). Catalysed by gluconokinase: LCA12A_1182.
2-Dehydro-3-deoxy-D-gluconate <=> (4S)-4,6-Dihydroxy-2,5-dioxohexanoate. 2-Dehydro-3-deoxy-D-gluconate + NAD+ <=> (4S)-4,6-Dihydroxy-2,5-dioxohexanoate + NADH + H+ (R01542, EC 1.1.1.127). Catalysed by 2-dehydro-3-deoxy-D-gluconate 5-dehydrogenase: LCA12A_0363.
L-Aspartate 4-semialdehyde <=> (2S,4S)-4-Hydroxy-2,3,4,5-tetrahydrodipicolinate. L-Aspartate 4-semialdehyde + Pyruvate <=> (2S,4S)-4-Hydroxy-2,3,4,5-tetrahydrodipicolinate + H2O (R10147, EC 4.3.3.7). Catalysed by 4-hydroxy-tetrahydrodipicolinate synthase: LCA12A_0403, LCA12A_1032.
Ammonia <=> L-Glutamine. ATP + L-Glutamate + Ammonia <=> ADP + Orthophosphate + L-Glutamine (R00253, EC 6.3.1.2). Catalysed by glutamine synthetase: LCA12A_1231, LCA12A_2450.
Acrylic acid <=> Acrylamide. Acrylic acid + Ammonia <=> Acrylamide + H2O (R05551, EC 3.5.1.4). Catalysed by amidase: LCA12A_1802.
3'-Phosphoadenylyl sulfate <=> Adenylyl sulfate. 3'-Phosphoadenylyl sulfate + H2O <=> Adenylyl sulfate + Orthophosphate (R00508, EC 3.1.3.7). Catalysed by bifunctional oligoribonuclease and PAP phosphatase NrnA: LCA12A_0476, LCA12A_0783.
D-Glucose 1-phosphate <=> UDP-glucose. UTP + D-Glucose 1-phosphate <=> Diphosphate + UDP-glucose (R00289, EC 2.7.7.9). Catalysed by UTP--glucose-1-phosphate uridylyltransferase: LCA12A_2381.
(R)-Lactate <=> Pyruvate. (R)-Lactate + NAD+ <=> Pyruvate + NADH + H+ (R00704, EC 1.1.1.28). Catalysed by D-lactate dehydrogenase: LCA12A_0699, LCA12A_1079.
Ethanol <=> Acetaldehyde. Ethanol + NAD+ <=> Acetaldehyde + NADH + H+ (R00754, EC 1.1.1.1). Catalysed by acetaldehyde dehydrogenase / alcohol dehydrogenase: LCA12A_0778.
D-Fructose 1-phosphate <=> Glycerone phosphate. D-Fructose 1-phosphate <=> Glycerone phosphate + D-Glyceraldehyde (R02568, EC 4.1.2.13). Catalysed by fructose-bisphosphate aldolase, class II: LCA12A_1110, LCA12A_2444, LCA12A_2585, LCA12A_2602.
alpha-D-Glucose <=> beta-D-Glucose (R01602, EC 5.1.3.3). Catalysed by aldose 1-epimerase: LCA12A_1700.
beta-D-Glucose <=> D-Glucono-1,5-lactone. beta-D-Glucose + NAD+ <=> D-Glucono-1,5-lactone + NADH + H+ (R01520, EC 1.1.1.47). Catalysed by glucose 1-dehydrogenase: LCA12A_0714.
beta-D-Glucose <=> D-Glucono-1,5-lactone. beta-D-Glucose + NADP+ <=> D-Glucono-1,5-lactone + NADPH + H+ (R01521, EC 1.1.1.47). Catalysed by glucose 1-dehydrogenase: LCA12A_0714.
beta-D-Glucose <=> beta-D-Glucose 6-phosphate. ATP + beta-D-Glucose <=> ADP + beta-D-Glucose 6-phosphate (R01600, EC 2.7.1.2). Catalysed by glucokinase: LCA12A_1224.
alpha-D-Glucose <=> alpha-D-Glucose 6-phosphate. ATP + alpha-D-Glucose <=> ADP + alpha-D-Glucose 6-phosphate (R01786, EC 2.7.1.2). Catalysed by glucokinase: LCA12A_1224.
D-Glucose 1-phosphate <=> alpha-D-Glucose 6-phosphate (R00959, EC 5.4.2.2). Catalysed by phosphoglucomutase: LCA12A_2237.
Butanal <=> Butanoyl-CoA. Butanal + CoA + NAD+ <=> Butanoyl-CoA + NADH + H+ (R01172, EC 1.2.1.10). Catalysed by acetaldehyde dehydrogenase / alcohol dehydrogenase: LCA12A_0778.
myo-Inositol <=> 2,4,6/3,5-Pentahydroxycyclohexanone. myo-Inositol + NAD+ <=> 2,4,6/3,5-Pentahydroxycyclohexanone + NADH + H+ (R01183, EC 1.1.1.18). Catalysed by myo-inositol 2-dehydrogenase / D-chiro-inositol 1-dehydrogenase: LCA12A_1175, LCA12A_1176.
2,4,6/3,5-Pentahydroxycyclohexanone <=> 3D-3,5/4-Trihydroxycyclohexane-1,2-dione. 2,4,6/3,5-Pentahydroxycyclohexanone <=> 3D-3,5/4-Trihydroxycyclohexane-1,2-dione + H2O (R02782, EC 4.2.1.44). Catalysed by inosose dehydratase: LCA12A_1177.
3D-3,5/4-Trihydroxycyclohexane-1,2-dione <=> 5-Deoxy-D-glucuronate. 3D-3,5/4-Trihydroxycyclohexane-1,2-dione + H2O <=> 5-Deoxy-D-glucuronate (R08603, EC 3.7.1.22). Catalysed by 3D-(3,5/4)-trihydroxycyclohexane-1,2-dione acylhydrolase (decyclizing): LCA12A_1174.
5-Deoxy-D-glucuronate <=> 2-Deoxy-5-keto-D-gluconic acid (R08503, EC 5.3.1.30). Catalysed by 5-deoxy-glucuronate isomerase: LCA12A_1172.
2-Deoxy-5-keto-D-gluconic acid <=> 2-Deoxy-5-keto-D-gluconic acid 6-phosphate. 2-Deoxy-5-keto-D-gluconic acid + ATP <=> 2-Deoxy-5-keto-D-gluconic acid 6-phosphate + ADP (R05661, EC 2.7.1.92). Catalysed by 5-dehydro-2-deoxygluconokinase: LCA12A_1173.
2-Deoxy-5-keto-D-gluconic acid 6-phosphate <=> Glycerone phosphate. 2-Deoxy-5-keto-D-gluconic acid 6-phosphate <=> 3-Oxopropanoate + Glycerone phosphate (R05378, EC 4.1.2.29). Catalysed by 6-phospho-5-dehydro-2-deoxy-D-gluconate aldolase: LCA12A_0448, LCA12A_1178.
Benzoyl phosphate <=> Benzoate. Benzoyl phosphate + H2O <=> Benzoate + Orthophosphate (R01421, EC 3.6.1.7). Catalysed by acylphosphatase: LCA12A_1206.
L-Homoserine <=> O-Phospho-L-homoserine. ATP + L-Homoserine <=> ADP + O-Phospho-L-homoserine (R01771, EC 2.7.1.39). Catalysed by homoserine kinase: LCA12A_0692.
O-Phospho-L-homoserine <=> L-Threonine. O-Phospho-L-homoserine + H2O <=> L-Threonine + Orthophosphate (R01466, EC 4.2.3.1). Catalysed by threonine synthase: LCA12A_0693.
L-Homoserine <=> L-Aspartate 4-semialdehyde. L-Homoserine + NAD+ <=> L-Aspartate 4-semialdehyde + NADH + H+ (R01773, EC 1.1.1.3). Catalysed by homoserine dehydrogenase: LCA12A_0694.
L-Homoserine <=> L-Aspartate 4-semialdehyde. L-Homoserine + NADP+ <=> L-Aspartate 4-semialdehyde + NADPH + H+ (R01775, EC 1.1.1.3). Catalysed by homoserine dehydrogenase: LCA12A_0694.
(S)-Lactaldehyde <=> (S)-Lactate. (S)-Lactaldehyde + NAD+ + H2O <=> (S)-Lactate + NADH + H+ (R01446, EC 1.2.1.22). Catalysed by lactaldehyde dehydrogenase / glycolaldehyde dehydrogenase: LCA12A_1925.
(S)-Lactate <=> Pyruvate. (S)-Lactate + NAD+ <=> Pyruvate + NADH + H+ (R00703, EC 1.1.1.27). Catalysed by L-lactate dehydrogenase: LCA12A_0221, LCA12A_0277, LCA12A_2631.
(S)-Lactate <=> (S)-Malate. (S)-Malate <=> (S)-Lactate + CO2 (R11074, EC 4.1.1.101). Catalysed by malolactic enzyme: LCA12A_1765.
N-Succinyl-LL-2,6-diaminoheptanedioate <=> LL-2,6-Diaminoheptanedioate. N-Succinyl-LL-2,6-diaminoheptanedioate + H2O <=> Succinate + LL-2,6-Diaminoheptanedioate (R02734, EC 3.5.1.18). Catalysed by succinyl-diaminopimelate desuccinylase: LCA12A_0120, LCA12A_1391.
LL-2,6-Diaminoheptanedioate <=> meso-2,6-Diaminoheptanedioate (R02735, EC 5.1.1.7). Catalysed by diaminopimelate epimerase: LCA12A_1037.
meso-2,6-Diaminoheptanedioate <=> L-Lysine. meso-2,6-Diaminoheptanedioate <=> L-Lysine + CO2 (R00451, EC 4.1.1.20). Catalysed by diaminopimelate decarboxylase: LCA12A_1035.
L-Fuculose 1-phosphate <=> (S)-Lactaldehyde + Glycerone phosphate. L-Fuculose 1-phosphate <=> Glycerone phosphate + (S)-Lactaldehyde (R02262, EC 4.1.2.17). Catalysed by L-fuculose-phosphate aldolase: LCA12A_0340.
D-Fructose <=> D-Fructose 1-phosphate. Protein N(pi)-phospho-L-histidine + D-Fructose <=> Protein histidine + D-Fructose 1-phosphate (R03232, EC 2.7.1.202). Catalysed by fructose PTS system EIIA component: LCA12A_0392, LCA12A_1014; fructose PTS system EIIB component: LCA12A_0432; fructose PTS system EIIBC or EIIC component: LCA12A_0431, LCA12A_1013, LCA12A_1539.
2-Carboxy-2,5-dihydro-5-oxofuran-2-acetate <=> 2-Oxo-2,3-dihydrofuran-5-acetate. 2-Carboxy-2,5-dihydro-5-oxofuran-2-acetate <=> 2-Oxo-2,3-dihydrofuran-5-acetate + CO2 (R03470, EC 4.1.1.44). Catalysed by 4-carboxymuconolactone decarboxylase: LCA12A_1429.
2,3,4,5-Tetrahydrodipicolinate <=> (2S,4S)-4-Hydroxy-2,3,4,5-tetrahydrodipicolinate. 2,3,4,5-Tetrahydrodipicolinate + NAD+ + H2O <=> (2S,4S)-4-Hydroxy-2,3,4,5-tetrahydrodipicolinate + NADH + H+ (R04198, EC 1.17.1.8). Catalysed by 4-hydroxy-tetrahydrodipicolinate reductase: LCA12A_1031.
2,3,4,5-Tetrahydrodipicolinate <=> (2S,4S)-4-Hydroxy-2,3,4,5-tetrahydrodipicolinate. 2,3,4,5-Tetrahydrodipicolinate + NADP+ + H2O <=> (2S,4S)-4-Hydroxy-2,3,4,5-tetrahydrodipicolinate + NADPH + H+ (R04199, EC 1.17.1.8). Catalysed by 4-hydroxy-tetrahydrodipicolinate reductase: LCA12A_1031.
3-Sulfocatechol <=> 2-Hydroxymuconate. 3-Sulfocatechol + Oxygen + H2O <=> 2-Hydroxymuconate + Sulfite (R07795, EC 1.13.11.2). Catalysed by catechol 2,3-dioxygenase: LCA12A_1366.
Chloroacetic acid <=> Glycolate. Chloroacetic acid + H2O <=> Glycolate + Hydrochloric acid (R05287, EC 3.8.1.2). Catalysed by 2-haloacid dehalogenase: LCA12A_0650.
trans-3-Chloro-2-propene-1-ol <=> trans-3-Chloroallyl aldehyde. trans-3-Chloro-2-propene-1-ol + NAD+ <=> trans-3-Chloroallyl aldehyde + NADH + H+ (R05233, EC 1.1.1.1). Catalysed by acetaldehyde dehydrogenase / alcohol dehydrogenase: LCA12A_0778.
cis-3-Chloro-2-propene-1-ol <=> cis-3-Chloroallyl aldehyde. cis-3-Chloro-2-propene-1-ol + NAD+ <=> cis-3-Chloroallyl aldehyde + NADH + H+ (R05234, EC 1.1.1.1). Catalysed by acetaldehyde dehydrogenase / alcohol dehydrogenase: LCA12A_0778.
3-Vinylcatechol <=> 2-Hydroxy-6-oxoocta-2,4,7-trienoate. 3-Vinylcatechol + Oxygen <=> 2-Hydroxy-6-oxoocta-2,4,7-trienoate (R05404, EC 1.13.11.2). Catalysed by catechol 2,3-dioxygenase: LCA12A_1366.
4-Chlorocatechol <=> 5-Chloro-2-hydroxymuconic semialdehyde. 4-Chlorocatechol + Oxygen <=> 5-Chloro-2-hydroxymuconic semialdehyde (R05406, EC 1.13.11.2). Catalysed by catechol 2,3-dioxygenase: LCA12A_1366.
1-Hydroxymethylnaphthalene <=> 1-Naphthaldehyde. 1-Hydroxymethylnaphthalene + NAD+ <=> 1-Naphthaldehyde + NADH + H+ (R06917, EC 1.1.1.1). Catalysed by acetaldehyde dehydrogenase / alcohol dehydrogenase: LCA12A_0778.
(2-Naphthyl)methanol <=> 2-Naphthaldehyde. (2-Naphthyl)methanol + NAD+ <=> 2-Naphthaldehyde + NADH + H+ (R06927, EC 1.1.1.1). Catalysed by acetaldehyde dehydrogenase / alcohol dehydrogenase: LCA12A_0778.
2-Phenylacetamide <=> Phenylacetic acid. 2-Phenylacetamide + H2O <=> Phenylacetic acid + Ammonia (R02540, EC 3.5.1.4). Catalysed by amidase: LCA12A_1802.
Benzamide <=> Benzoate. Benzamide + H2O <=> Benzoate + Ammonia (R05590, EC 3.5.1.4). Catalysed by amidase: LCA12A_1802.
1D-chiro-Inositol <=> 1-Keto-D-chiro-inositol. 1D-chiro-Inositol + NAD+ <=> 1-Keto-D-chiro-inositol + NADH + H+ (R09951, EC 1.1.1.369). Catalysed by myo-inositol 2-dehydrogenase / D-chiro-inositol 1-dehydrogenase: LCA12A_1175, LCA12A_1176.
2-Amino-2-deoxy-D-gluconate <=> D-Glucosaminate-6-phosphate. 2-Amino-2-deoxy-D-gluconate + Protein N(pi)-phospho-L-histidine <=> D-Glucosaminate-6-phosphate + Protein histidine (R10407, EC 2.7.1.203). Catalysed by D-glucosaminate PTS system EIIB component: LCA12A_0450.

Other genes on the map
LCA12A_0362: 4-deoxy-L-threo-5-hexosulose-uronate ketol-isomerase [K01815; EC 5.3.1.17]

Modules complete in this genome
Formaldehyde assimilation, ribulose monophosphate pathway (M00345)
Pentose phosphate pathway, oxidative phase, glucose-6P => ribulose-5P (M00006)
Ascorbate degradation, ascorbate => D-xylulose-5P (M00550)
Phosphate acetyltransferase-acetate kinase pathway, acetyl-CoA => acetate (M00579)
Pentose phosphate pathway, archaea, fructose-6P => ribose-5P (M00580)

Related pathways
Glycolysis / Gluconeogenesis; Citrate cycle (TCA cycle); Pentose phosphate pathway; Fructose and mannose metabolism; Ascorbate and aldarate metabolism; Purine metabolism; Glycine, serine and threonine metabolism; Lysine biosynthesis; Lysine degradation; Tyrosine metabolism; Phenylalanine metabolism; Chlorocyclohexane and chlorobenzene degradation; Benzoate degradation; Inositol phosphate metabolism; Pyruvate metabolism; Xylene degradation; Chloroalkane and chloroalkene degradation; Naphthalene degradation; Aminobenzoate degradation; Glyoxylate and dicarboxylate metabolism; Styrene degradation; Methane metabolism; Carbon fixation by Calvin cycle; Other carbon fixation pathways; Vitamin B6 metabolism; Nicotinate and nicotinamide metabolism; Nitrogen metabolism; Sulfur metabolism
